One subsystem of Path2Models BMID000000140335, a genome-scale metabolic model of Prochlorococcus marinus (strain SARG / CCMP1375 / SS120): 4 reactions and 6 genes.
The model assigns no subsystems; reactions are grouped by the KEGG pathway of their KEGG reaction, so a group may be only a fragment of its pathway. Arrows are two-way because the pipeline did not curate directions.

reaction | equation | compartment | EC | gene rule | PMID
Acetyl-CoA:carbon-dioxide ligase (ADP-forming) | H(+) + malonyl-CoA(5-) + ADP + phosphate ⇌ acetyl-CoA(4-) + ATP + bicarbonate | intracellular | 6.4.1.2 | Pro0027 or Pro0074 or Pro0534 or Pro0859 | -
(2S,3R)-3-Hydroxybutane-1,2,3-tricarboxylate hydro-lyase | (2S,3R)-3-hydroxybutane-1,2,3-tricarboxylate ⇌ (Z)-but-2-ene-1,2,3-tricarboxylate + H2O | intracellular | 4.2.1.99 | Pro1866 | -
Propionyladenylate:CoA propionyltransferase | H(+) + AMP + propionyl-CoA(4-) ⇌ CoA + propanoyl-AMP(1-) | intracellular | 6.2.1.1, 6.2.1.17 | Pro1041 | -
ATP:propanoate adenylyltransferase | H(+) + ATP + propionate ⇌ diphosphate(3-) + propanoyl-AMP(1-) | intracellular | 2.8.3.1, 6.2.1.1, 6.2.1.17 | Pro1041 | -

Genes: Pro0027, Pro0074, Pro0534, Pro0859, Pro1866, Pro1041

Subsystem: Propanoate metabolism